One subsystem of Generated by homology with MetaCyc database (JunGeng/Microbiota-D3), a genome-scale metabolic model of Holdemania filiformis DSM 12042: 5 reactions and 5 genes.

1. 2-keto-3-deoxygluconate kinase;2-dehydro-3-deoxygluconokinase;2-keto-3-deoxy-gluconate kinase;2-dehydro-3-deoxy-D-gluconate kinase;2-dehydro-3-deoxygluconate kinase, EC 2.7.1.178, 2.7.1.45
   2-dehydro-3-deoxy-D-gluconate + ATP → 2-dehydro-3-deoxy-D-gluconate 6-phosphate + ADP + H+  (system)
   Genes: WP_006057319.1

2. 2-dehydro-3-deoxy-D-gluconate-6-phosphate aldolase;2-keto-3-deoxygluconate 6-phosphate aldolase;2-dehydro-3-deoxy-phosphogluconate aldolase;2-dehydro-3-deoxy-D-gluconate-6-phosphate D-glyceraldehyde-3-phosphate-lyase (pyruvate-forming), EC 4.1.2.55, 4.1.2.14
   2-dehydro-3-deoxy-D-gluconate 6-phosphate → D-glyceraldehyde 3-phosphate + pyruvate  (system)
   Genes: WP_039863543.1

3. 2,3-bisphosphoglycerate-independent phosphoglycerate mutase;2,3-bisphosphoglycerate-dependent phosphoglycerate mutase;cofactor-independent phosphoglycerate mutase, EC 5.4.2.12
   2-phospho-D-glycerate ⇌ 3-phospho-D-glycerate  (system)
   Genes: WP_006057848.1

4. enolase;phosphoglycerate enolase;phosphopyruvate hydratase, EC 4.2.1.11
   2-phospho-D-glycerate ⇌ phosphoenolpyruvate + H2O  (system)
   Genes: WP_006057616.1

5. pyruvate kinase, EC 2.7.1.40
   ADP + phosphoenolpyruvate + H+ → ATP + pyruvate  (system)
   Genes: WP_039864319.1

Subsystem: Entner-Doudoroff pathway III (semi-phosphorylative)